Protein assembly in Homo sapiens
Subsystem of ecModel_batch (SysBioChalmers/EnzymeConstrained_humanModels), a genome-scale metabolic model of Homo sapiens. It holds 6 reactions and 2 genes.

1. HMR_5151
   1827 ATP + 13 glycyl-tRNA(gly) + 2436 H2O + 63 L-alanyl-tRNA(ala) + 27 L-arginyl-tRNA(arg) + 17 L-asparaginyl-tRNA(asn) + 36 L-aspartyl-tRNA(asp) + 35 L-cysteinyl-tRNA(cys) + 20 L-glutaminyl-tRNA(gln) + 62 L-glutamyl-tRNA(glu) + 16 L-histidyl-tRNA(his) + 9 L-isoleucyl-tRNA(ile) + 64 L-leucyl-tRNA(leu) + 60 L-lysyl-tRNA(lys) + 7 L-methionyl-tRNA(met) + 35 L-phenylalanyl-tRNA(phe) + 24 L-prolyl-tRNA(pro) + 28 L-seryl-tRNA(ser) + 29 L-threonyl-tRNA(thr) + 2 L-tryptophanyl-tRNA(trp) + 19 L-tyrosyl-tRNA(tyr) + 43 L-valyl-tRNA(val) → 1827 ADP + albumin + 1827 Pi + 63 tRNA(ala) + 27 tRNA(arg) + 17 tRNA(asn) + 36 tRNA(asp) + 35 tRNA(cys) + 20 tRNA(gln) + 62 tRNA(glu) + 13 tRNA(gly) + 16 tRNA(his) + 9 tRNA(ile) + 64 tRNA(leu) + 60 tRNA(lys) + 7 tRNA(met) + 35 tRNA(phe) + 24 tRNA(pro) + 28 tRNA(ser) + 29 tRNA(thr) + 2 tRNA(trp) + 19 tRNA(tyr) + 43 tRNA(val)  (cytosol)
   Genes: ALB

2. HMR_5156
   261 ATP + 3 glycyl-tRNA(gly) + 348 H2O + 3 L-alanyl-tRNA(ala) + L-arginyl-tRNA(arg) + L-asparaginyl-tRNA(asn) + 13 L-aspartyl-tRNA(asp) + L-cysteinyl-tRNA(cys) + 3 L-glutaminyl-tRNA(gln) + 9 L-glutamyl-tRNA(glu) + L-histidyl-tRNA(his) + 8 L-isoleucyl-tRNA(ile) + 10 L-leucyl-tRNA(leu) + 7 L-lysyl-tRNA(lys) + 5 L-methionyl-tRNA(met) + 3 L-phenylalanyl-tRNA(phe) + 5 L-prolyl-tRNA(pro) + 3 L-seryl-tRNA(ser) + L-threonyl-tRNA(thr) + 4 L-tyrosyl-tRNA(tyr) + 6 L-valyl-tRNA(val) → 261 ADP + mitoApo-[ACP] + 261 Pi + 3 tRNA(ala) + tRNA(arg) + tRNA(asn) + 13 tRNA(asp) + tRNA(cys) + 3 tRNA(gln) + 9 tRNA(glu) + 3 tRNA(gly) + tRNA(his) + 8 tRNA(ile) + 10 tRNA(leu) + 7 tRNA(lys) + 5 tRNA(met) + 3 tRNA(phe) + 5 tRNA(pro) + 3 tRNA(ser) + tRNA(thr) + 4 tRNA(tyr) + 6 tRNA(val)  (cytosol)

3. HMR_5170
   579 ATP + 13 glycyl-tRNA(gly) + 772 H2O + 10 L-alanyl-tRNA(ala) + 4 L-arginyl-tRNA(arg) + 3 L-asparaginyl-tRNA(asn) + 9 L-aspartyl-tRNA(asp) + 8 L-cysteinyl-tRNA(cys) + 4 L-glutaminyl-tRNA(gln) + 11 L-glutamyl-tRNA(glu) + 3 L-histidyl-tRNA(his) + 12 L-isoleucyl-tRNA(ile) + 28 L-leucyl-tRNA(leu) + 11 L-lysyl-tRNA(lys) + 4 L-methionyl-tRNA(met) + 5 L-phenylalanyl-tRNA(phe) + 19 L-prolyl-tRNA(pro) + 20 L-seryl-tRNA(ser) + 10 L-threonyl-tRNA(thr) + 3 L-tryptophanyl-tRNA(trp) + 4 L-tyrosyl-tRNA(tyr) + 12 L-valyl-tRNA(val) → 579 ADP + GM2A + 579 Pi + 10 tRNA(ala) + 4 tRNA(arg) + 3 tRNA(asn) + 9 tRNA(asp) + 8 tRNA(cys) + 4 tRNA(gln) + 11 tRNA(glu) + 13 tRNA(gly) + 3 tRNA(his) + 12 tRNA(ile) + 28 tRNA(leu) + 11 tRNA(lys) + 4 tRNA(met) + 5 tRNA(phe) + 19 tRNA(pro) + 20 tRNA(ser) + 10 tRNA(thr) + 3 tRNA(trp) + 4 tRNA(tyr) + 12 tRNA(val)  (cytosol)

4. HMR_5171
   975 ATP + 28 glycyl-tRNA(gly) + 1300 H2O + 38 L-alanyl-tRNA(ala) + 23 L-arginyl-tRNA(arg) + 5 L-asparaginyl-tRNA(asn) + 14 L-aspartyl-tRNA(asp) + 6 L-cysteinyl-tRNA(cys) + 7 L-glutaminyl-tRNA(gln) + 15 L-glutamyl-tRNA(glu) + 10 L-histidyl-tRNA(his) + 6 L-isoleucyl-tRNA(ile) + 37 L-leucyl-tRNA(leu) + 14 L-lysyl-tRNA(lys) + 14 L-methionyl-tRNA(met) + 10 L-phenylalanyl-tRNA(phe) + 26 L-prolyl-tRNA(pro) + 25 L-seryl-tRNA(ser) + 10 L-threonyl-tRNA(thr) + 3 L-tryptophanyl-tRNA(trp) + 14 L-tyrosyl-tRNA(tyr) + 20 L-valyl-tRNA(val) → 975 ADP + apocytochrome-C + 975 Pi + 38 tRNA(ala) + 23 tRNA(arg) + 5 tRNA(asn) + 14 tRNA(asp) + 6 tRNA(cys) + 7 tRNA(gln) + 15 tRNA(glu) + 28 tRNA(gly) + 10 tRNA(his) + 6 tRNA(ile) + 37 tRNA(leu) + 14 tRNA(lys) + 14 tRNA(met) + 10 tRNA(phe) + 26 tRNA(pro) + 25 tRNA(ser) + 10 tRNA(thr) + 3 tRNA(trp) + 14 tRNA(tyr) + 20 tRNA(val)  (cytosol)

5. (No1)
   801 ATP [cytosol] + 11 glycyl-tRNA(gly) [cytosol] + 1068 H2O [cytosol] + 23 L-alanyl-tRNA(ala) [cytosol] + 17 L-arginyl-tRNA(arg) [cytosol] + 5 L-asparaginyl-tRNA(asn) [cytosol] + 16 L-aspartyl-tRNA(asp) [cytosol] + 19 L-glutaminyl-tRNA(gln) [cytosol] + 30 L-glutamyl-tRNA(glu) [cytosol] + 6 L-histidyl-tRNA(his) [cytosol] + 41 L-leucyl-tRNA(leu) [cytosol] + 22 L-lysyl-tRNA(lys) [cytosol] + 4 L-methionyl-tRNA(met) [cytosol] + 8 L-phenylalanyl-tRNA(phe) [cytosol] + 10 L-prolyl-tRNA(pro) [cytosol] + 16 L-seryl-tRNA(ser) [cytosol] + 12 L-threonyl-tRNA(thr) [cytosol] + 5 L-tryptophanyl-tRNA(trp) [cytosol] + 7 L-tyrosyl-tRNA(tyr) [cytosol] + 15 L-valyl-tRNA(val) [cytosol] + 0.049603 prot_P13497 [extracellular] → 801 ADP [cytosol] + apoA1 [cytosol] + 801 Pi [cytosol] + 23 tRNA(ala) [cytosol] + 17 tRNA(arg) [cytosol] + 5 tRNA(asn) [cytosol] + 16 tRNA(asp) [cytosol] + 19 tRNA(gln) [cytosol] + 30 tRNA(glu) [cytosol] + 11 tRNA(gly) [cytosol] + 6 tRNA(his) [cytosol] + 41 tRNA(leu) [cytosol] + 22 tRNA(lys) [cytosol] + 4 tRNA(met) [cytosol] + 8 tRNA(phe) [cytosol] + 10 tRNA(pro) [cytosol] + 16 tRNA(ser) [cytosol] + 12 tRNA(thr) [cytosol] + 5 tRNA(trp) [cytosol] + 7 tRNA(tyr) [cytosol] + 15 tRNA(val) [cytosol]
   Genes: BMP1

Boundary reactions, cytosol, closed by default: [protein].